AGORA2 Parabacteroides merdae ATCC 43184: Respiration
Organism: Parabacteroides merdae ATCC 43184
4 reactions.
Reactions are grouped by the subsystem they have in other AGORA2 strains.

- ADP [cytoplasm] + 4 proton [periplasm] + hydrogenphosphate [cytoplasm] → ATP [cytoplasm] + Water [cytoplasm] + 3 proton [cytoplasm]. ATP synthase (four protons for one ATP), periplasmatic, no gene assigned.
- 2 proton [cytoplasm] + Menaquinol 8 [cytoplasm] + 0.5 O2 [cytoplasm] → Water [cytoplasm] + 2 proton [periplasm] + Menaquinone 8 [cytoplasm]. cytochrome oxidase bd (menaquinol-8: 2 protons), periplasmatic, no gene assigned.
- 2 proton [cytoplasm] + 0.5 O2 [cytoplasm] + Ubiquinol-8 [cytoplasm] → Water [cytoplasm] + 2 proton [periplasm] + Ubiquinone-8 [cytoplasm]. cytochrome oxidase bd (ubiquinol-8: 2 protons), periplasmatic, no gene assigned.
- Hydrogen [cytoplasm] + 2 proton [cytoplasm] + Ubiquinone-8 [cytoplasm] → 2 proton [periplasm] + Ubiquinol-8 [cytoplasm]. hydrogenase (ubiquinone-8: 2 protons), periplasmatic, no gene assigned.